Folate biosynthesis in Gardnerella vaginalis
Subsystem of 2702.171 (emmamglass/bacterialvaginosis_interactions), a genome-scale metabolic model of Gardnerella vaginalis. It holds 11 reactions and 8 genes.
The model file names no subsystems; reactions are grouped by the subsystem or pathway that their identifiers have in BiGG, VMH, KEGG or MetaCyc, so a group may be only a fragment of its pathway.
Identifiers like fmo:C4N19_01830 are KEGG genes, often of other species, which seem to stand in for this genome's matching genes.

- H2O + GTP -> Formamidopyrimidine nucleoside triphosphate + H+ in the cytosol. Gtp 8,9-Hydrolase (EC 3.5.4.16), encoded by fmo:C4N19_01830.
- H2O + Formamidopyrimidine nucleoside triphosphate <-> Formate + 2,5-Diaminopyrimidine nucleoside triphosphate + H+ in the cytosol. Formamidopyrimidine Nucleoside Triphosphate Amidohydrolase (EC 3.5.4.16), encoded by fmo:C4N19_01830.
- 2,5-Diaminopyrimidine nucleoside triphosphate <-> 2,5-Diamino-6-(5'-triphosphoryl-3',4'-trihydroxy-2'-oxopentyl)- amino-4-oxopyrimidine in the cytosol. 2,5-Diaminopyrimidine Nucleoside Triphosphate Mutase (EC 3.5.4.16), encoded by fmo:C4N19_01830.
- 2,5-Diamino-6-(5'-triphosphoryl-3',4'-trihydroxy-2'-oxopentyl)- amino-4-oxopyrimidine -> 7,8-Dihydroneopterin 3'-triphosphate + H2O in the cytosol. 2-Amino-4-Hydroxy-6-(Erythro-1,2,3-Trihydroxypropyl) Dihydropteridine Triphosphate Hydrolase (EC 3.5.4.16), encoded by fmo:C4N19_01830.
- H2O + GTP -> 8-amino-2,12,12-trihydroxy-4,4a,5a,6,9,10,11,11a,12,12a-decahydro-[1,3,2]dioxaphosphinino[4',5':5,6]pyrano[3,2-g]pteridine 2-oxide + PPi + H+ in the cytosol. Molybdenum Cofactor Biosynthesis Protein 1 (EC 4.1.99.18), encoded by mtuh:I917_06110.
- Dihydroneopterin <-> Glycolaldehyde + 6-hydroxymethyl dihydropterin in the cytosol. Dihydroneopterin Aldolase (EC 4.1.2.25), encoded by xya:ET471_03330 or gvg:HMPREF0421_20443.
- 6-hydroxymethyl dihydropterin + ATP <-> 2-Amino-4-hydroxy-6-hydroxymethyl-7-8-dihydropteridinediphosphate + AMP + 2 H+ in the cytosol. 2-amino-4-hydroxy-6-hydroxymethyldihydropteridine diphosphokinase (EC 2.7.6.3), encoded by xya:ET471_03330 or gvg:HMPREF0421_20443 or gva:HMPREF0424_0664.
- ABEE + 2-Amino-4-hydroxy-6-hydroxymethyl-7-8-dihydropteridinediphosphate -> PPi + Dihydropteroate in the cytosol. (2-amino-4-hydroxy-7,8-dihydropteridin-6-yl)methyl-diphosphate:4-aminobenzoate 2-amino-4-hydroxydihydropteridine-6-methenyltransferase (EC 2.5.1.15), encoded by gva:HMPREF0424_0665.
- Dihydropteroate + ATP + L-Glutamate -> Dihydrofolate + ADP + Phosphate + H+ in the cytosol. 7,8-dihydrofolate synthetase (EC 6.3.2.12, 6.3.2.17), encoded by gva:HMPREF0424_0464.
- ABEE + 6-hydroxymethyl dihydropterin <-> H2O + Dihydropteroate in the cytosol. 2-Amino-4-hydroxy-6-hydroxymethyl-7,8-dihydropteridine:4- (EC 2.5.1.15), encoded by gva:HMPREF0424_0665.
- L-Glutamine + Chorismate <-> ADC + L-Glutamate in the cytosol. Aminodeoxychorismate Synthase (EC 2.6.1.85), encoded by rha:RHA1_ro06665.

Genes: fmo:C4N19_01830, mtuh:I917_06110, xya:ET471_03330, gvg:HMPREF0421_20443, gva:HMPREF0424_0664, rha:RHA1_ro06665, gva:HMPREF0424_0464, gva:HMPREF0424_0665